Pathway: Biosynthesis of cofactors - Pantoea ananatis PA13 (part 1 of 2)
KEGG pathway paq01240
Organism: Pantoea ananatis PA13 (Prokaryotes > Bacteria > Enterobacteria > Pantoea)
Projected from a reference pathway through KEGG orthologs, so not all of it need apply to this organism.
Class: Pathway map

Heme biosynthesis, plants and bacteria, glutamate => heme (module M00121, complete in this genome):
Step 1: L-Glutamate => L-Glutamyl-tRNA(Glu). tRNA(Glu) + L-Glutamate + ATP <=> L-Glutamyl-tRNA(Glu) + Diphosphate + AMP (R05578, EC 6.1.1.17). Catalysed by glutamyl-tRNA synthetase: PAGR_g1271.
Step 2: L-Glutamyl-tRNA(Glu) => (S)-4-Amino-5-oxopentanoate. L-Glutamyl-tRNA(Glu) + NADPH + H+ <=> (S)-4-Amino-5-oxopentanoate + tRNA(Glu) + NADP+ (R04109, EC 1.2.1.70). Catalysed by glutamyl-tRNA reductase: PAGR_g2466.
Step 3: (S)-4-Amino-5-oxopentanoate => 5-Aminolevulinate. 5-Aminolevulinate <=> (S)-4-Amino-5-oxopentanoate (R02272, EC 5.4.3.8). Catalysed by glutamate-1-semialdehyde 2,1-aminomutase: PAGR_g3419.
Step 4: 5-Aminolevulinate => Porphobilinogen. 2 5-Aminolevulinate <=> Porphobilinogen + 2 H2O (R00036, EC 4.2.1.24). Catalysed by porphobilinogen synthase: PAGR_g0284.
Step 5: Porphobilinogen => Hydroxymethylbilane. 4 Porphobilinogen + H2O <=> Hydroxymethylbilane + 4 Ammonia (R00084, EC 2.5.1.61). Catalysed by hydroxymethylbilane synthase: PAGR_g4116.
Step 6: Hydroxymethylbilane => Uroporphyrinogen III. Hydroxymethylbilane <=> Uroporphyrinogen III + H2O (R03165, EC 4.2.1.75). Catalysed by uroporphyrinogen-III synthase: PAGR_g4117.
Step 7: Uroporphyrinogen III => Coproporphyrinogen III. Uroporphyrinogen III <=> Coproporphyrinogen III + 4 CO2 (R03197, EC 4.1.1.37). Catalysed by uroporphyrinogen decarboxylase: PAGR_g4054.
Step 8: Coproporphyrinogen III => Protoporphyrinogen IX. Coproporphyrinogen III + Oxygen <=> Protoporphyrinogen IX + 2 CO2 + 2 H2O (R03220, EC 1.3.3.3). Catalysed by coproporphyrinogen III oxidase: PAGR_g1247. Alternatively: Coproporphyrinogen III + 2 S-Adenosyl-L-methionine <=> Protoporphyrinogen IX + 2 CO2 + 2 L-Methionine + 2 5'-Deoxyadenosine (R06895, EC 1.3.98.3). Catalysed by oxygen-independent coproporphyrinogen III oxidase: PAGR_g0097.
Step 9: Protoporphyrinogen IX => Protoporphyrin. Protoporphyrinogen IX + 3 Quinone <=> Protoporphyrin + 3 Hydroquinone (R09489, EC 1.3.5.3). Catalysed by menaquinone-dependent protoporphyrinogen oxidase: PAGR_g4073.
Step 10: Protoporphyrin => Heme. Protoporphyrin + Fe2+ <=> Heme + 2 H+ (R00310, EC 4.98.1.1). Catalysed by protoporphyrin/coproporphyrin ferrochelatase: PAGR_g1711.

Pimeloyl-ACP biosynthesis, BioC-BioH pathway, malonyl-ACP => pimeloyl-ACP (module M00572, complete in this genome):
Step 1: Malonyl-[acyl-carrier protein] => Malonyl-[acp] methyl ester. S-Adenosyl-L-methionine + Malonyl-[acyl-carrier protein] <=> S-Adenosyl-L-homocysteine + Malonyl-[acp] methyl ester (R09543, EC 2.1.1.197). Catalysed by malonyl-CoA O-methyltransferase: PAGR_g2943.
Step 2: Malonyl-[acp] methyl ester => 3-Ketoglutaryl-[acp] methyl ester. Malonyl-[acp] methyl ester + Malonyl-[acyl-carrier protein] <=> 3-Ketoglutaryl-[acp] methyl ester + CO2 + Acyl-carrier protein (R10115, EC 2.3.1.179, 2.3.1.41). Catalysed by 3-oxoacyl-[acyl-carrier-protein] synthase I: PAGR_g1345; 3-oxoacyl-[acyl-carrier-protein] synthase II: PAGR_g2661.
Step 3: 3-Ketoglutaryl-[acp] methyl ester => 3-Hydroxyglutaryl-[acp] methyl ester. 3-Ketoglutaryl-[acp] methyl ester + NADPH + H+ <=> 3-Hydroxyglutaryl-[acp] methyl ester + NADP+ (R10116, EC 1.1.1.100). Catalysed by 3-oxoacyl-[acyl-carrier protein] reductase: PAGR_g2176, PAGR_g2663.
Step 4: 3-Hydroxyglutaryl-[acp] methyl ester => Enoylglutaryl-[acp] methyl ester. 3-Hydroxyglutaryl-[acp] methyl ester <=> Enoylglutaryl-[acp] methyl ester + H2O (R10117, EC 4.2.1.59). Catalysed by 3-hydroxyacyl-[acyl-carrier-protein] dehydratase: PAGR_g3395.
Step 5: Enoylglutaryl-[acp] methyl ester => Glutaryl-[acp] methyl ester. Enoylglutaryl-[acp] methyl ester + NADPH + H+ <=> Glutaryl-[acp] methyl ester + NADP+ (R10118, EC 1.3.1.10). Catalysed by enoyl-[acyl-carrier protein] reductase I: PAGR_g2071.
Step 6: Glutaryl-[acp] methyl ester => 3-Ketopimeloyl-[acp] methyl ester. Glutaryl-[acp] methyl ester + Malonyl-[acyl-carrier protein] <=> 3-Ketopimeloyl-[acp] methyl ester + CO2 + Acyl-carrier protein (R10119, EC 2.3.1.179, 2.3.1.41). Catalysed by 3-oxoacyl-[acyl-carrier-protein] synthase I: PAGR_g1345; 3-oxoacyl-[acyl-carrier-protein] synthase II: PAGR_g2661.
Step 7: 3-Ketopimeloyl-[acp] methyl ester => 3-Hydroxypimeloyl-[acp] methyl ester. 3-Ketopimeloyl-[acp] methyl ester + NADPH + H+ <=> 3-Hydroxypimeloyl-[acp] methyl ester + NADP+ (R10120, EC 1.1.1.100). Catalysed by 3-oxoacyl-[acyl-carrier protein] reductase: PAGR_g2176, PAGR_g2663.
Step 8: 3-Hydroxypimeloyl-[acp] methyl ester => Enoylpimeloyl-[acp] methyl ester. 3-Hydroxypimeloyl-[acp] methyl ester <=> Enoylpimeloyl-[acp] methyl ester + H2O (R10121, EC 4.2.1.59). Catalysed by 3-hydroxyacyl-[acyl-carrier-protein] dehydratase: PAGR_g3395.
Step 9: Enoylpimeloyl-[acp] methyl ester => Pimeloyl-[acyl-carrier protein] methyl ester. Enoylpimeloyl-[acp] methyl ester + NADPH + H+ <=> Pimeloyl-[acyl-carrier protein] methyl ester + NADP+ (R10122, EC 1.3.1.10). Catalysed by enoyl-[acyl-carrier protein] reductase I: PAGR_g2071.
Step 10: Pimeloyl-[acyl-carrier protein] methyl ester => Pimeloyl-[acyl-carrier protein]. Pimeloyl-[acyl-carrier protein] methyl ester + H2O <=> Pimeloyl-[acyl-carrier protein] + Methanol (R09725, EC 3.1.1.85). Catalysed by pimeloyl-[acyl-carrier protein] methyl ester esterase: PAGR_g0346.

Riboflavin biosynthesis, plants and bacteria, GTP => riboflavin/FMN/FAD (module M00125, complete in this genome):
Step 1: GTP => 2,5-Diamino-6-(5-phospho-D-ribosylamino)pyrimidin-4(3H)-one. GTP + 4 H2O <=> Formate + 2,5-Diamino-6-(5-phospho-D-ribosylamino)pyrimidin-4(3H)-one + 2 Orthophosphate (R00425, EC 3.5.4.25). Catalysed by GTP cyclohydrolase II: PAGR_g2043.
Step 2: 2,5-Diamino-6-(5-phospho-D-ribosylamino)pyrimidin-4(3H)-one => 5-Amino-6-(5'-phosphoribosylamino)uracil. 2,5-Diamino-6-(5-phospho-D-ribosylamino)pyrimidin-4(3H)-one + H2O <=> 5-Amino-6-(5'-phosphoribosylamino)uracil + Ammonia (R03459, EC 3.5.4.26). Catalysed by diaminohydroxyphosphoribosylaminopyrimidine deaminase / 5-amino-6-(5-phosphoribosylamino)uracil reductase: PAGR_g3236.
Step 3: 5-Amino-6-(5'-phosphoribosylamino)uracil => 5-Amino-6-(5'-phospho-D-ribitylamino)uracil. 5-Amino-6-(5'-phospho-D-ribitylamino)uracil + NADP+ <=> 5-Amino-6-(5'-phosphoribosylamino)uracil + NADPH + H+ (R03458, EC 1.1.1.193). Catalysed by diaminohydroxyphosphoribosylaminopyrimidine deaminase / 5-amino-6-(5-phosphoribosylamino)uracil reductase: PAGR_g3236.
Step 4: 5-Amino-6-(5'-phospho-D-ribitylamino)uracil => 5-Amino-6-(1-D-ribitylamino)uracil. 5-Amino-6-(5'-phospho-D-ribitylamino)uracil + H2O <=> 5-Amino-6-(1-D-ribitylamino)uracil + Orthophosphate (R07280, EC 3.1.3.104). Catalysed by FMN hydrolase / 5-amino-6-(5-phospho-D-ribitylamino)uracil phosphatase: PAGR_g3050; FMN hydrolase / 5-amino-6-(5-phospho-D-ribitylamino)uracil phosphatase: PAGR_g4110.
Step 5: New starting compound: D-Ribulose 5-phosphate => L-3,4-Dihydroxybutan-2-one 4-phosphate. D-Ribulose 5-phosphate <=> L-3,4-Dihydroxybutan-2-one 4-phosphate + Formate (R07281, EC 4.1.99.12). Catalysed by 3,4-dihydroxy 2-butanone 4-phosphate synthase: PAGR_g0701.
Step 6: 5-Amino-6-(1-D-ribitylamino)uracil + L-3,4-Dihydroxybutan-2-one 4-phosphate => 6,7-Dimethyl-8-(D-ribityl)lumazine. 5-Amino-6-(1-D-ribitylamino)uracil + L-3,4-Dihydroxybutan-2-one 4-phosphate <=> 6,7-Dimethyl-8-(D-ribityl)lumazine + 2 H2O + Orthophosphate (R04457, EC 2.5.1.78). Catalysed by 6,7-dimethyl-8-ribityllumazine synthase: PAGR_g3235, PAGR_p062.
Step 7: 6,7-Dimethyl-8-(D-ribityl)lumazine => Riboflavin. 2 6,7-Dimethyl-8-(D-ribityl)lumazine <=> Riboflavin + 5-Amino-6-(1-D-ribitylamino)uracil (R00066, EC 2.5.1.9). Catalysed by riboflavin synthase: PAGR_g2384.
Step 8: Riboflavin => FMN. ATP + Riboflavin <=> ADP + FMN (R00549, EC 2.7.1.26). Catalysed by riboflavin kinase / FMN adenylyltransferase: PAGR_g3530.
Step 9: FMN => FAD. ATP + FMN <=> Diphosphate + FAD (R00161, EC 2.7.7.2). Catalysed by riboflavin kinase / FMN adenylyltransferase: PAGR_g3530.

Ubiquinone biosynthesis, prokaryotes, chorismate (+ polyprenyl-PP) => ubiquinol (module M00117, complete in this genome):
Step 1: Chorismate <=> 4-Hydroxybenzoate. 4-Hydroxybenzoate + Pyruvate <=> Chorismate (R01302, EC 4.1.3.40). Catalysed by chorismate lyase: PAGR_g4023.
Step 2: 4-Hydroxybenzoate + all-trans-Polyprenyl diphosphate => 4-Hydroxy-3-polyprenylbenzoate. all-trans-Polyprenyl diphosphate + 4-Hydroxybenzoate <=> 4-Hydroxy-3-polyprenylbenzoate + Diphosphate (R05000, EC 2.5.1.39). Catalysed by 4-hydroxybenzoate polyprenyltransferase: PAGR_g4022.
Step 3: 4-Hydroxy-3-polyprenylbenzoate => 2-Polyprenylphenol. 2-Polyprenylphenol + CO2 <=> 4-Hydroxy-3-polyprenylbenzoate (R04985, EC 4.1.1.98). Catalysed by 4-hydroxy-3-polyprenylbenzoate decarboxylase: PAGR_g4080; flavin prenyltransferase: PAGR_g1364, PAGR_g2512.
Step 4: 2-Polyprenylphenol => 2-Polyprenyl-6-hydroxyphenol. 2-Polyprenylphenol + NADPH + H+ + Oxygen <=> 2-Polyprenyl-6-hydroxyphenol + NADP+ + H2O (R08768, EC 1.14.13.240). Catalysed by 2-polyprenylphenol 6-hydroxylase: PAGR_g0892.
Step 5: 2-Polyprenyl-6-hydroxyphenol => 2-Polyprenyl-6-methoxyphenol. 2-Polyprenyl-6-hydroxyphenol + S-Adenosyl-L-methionine <=> 2-Polyprenyl-6-methoxyphenol + S-Adenosyl-L-homocysteine (R08769, EC 2.1.1.222). Catalysed by 2-polyprenyl-6-hydroxyphenyl methylase / 3-demethylubiquinone-9 3-methyltransferase: PAGR_g1413.
Step 6: 2-Polyprenyl-6-methoxyphenol => 2-Methoxy-6-all-trans-polyprenyl-1,4-benzoquinol. 2-Polyprenyl-6-methoxyphenol + Oxygen <=> 2-Methoxy-6-all-trans-polyprenyl-1,4-benzoquinol + H2O (R12658, EC 1.14.13.-). Catalysed by 2-octaprenyl-6-methoxyphenol hydroxylase: PAGR_g0891.
Step 7: 2-Methoxy-6-all-trans-polyprenyl-1,4-benzoquinol => 5-Methoxy-2-methyl-3-(all-trans-polyprenyl)benzene-1,4-diol. S-Adenosyl-L-methionine + 2-Methoxy-6-all-trans-polyprenyl-1,4-benzoquinol <=> S-Adenosyl-L-homocysteine + 5-Methoxy-2-methyl-3-(all-trans-polyprenyl)benzene-1,4-diol (R09737, EC 2.1.1.201). Catalysed by demethylmenaquinone methyltransferase / 2-methoxy-6-polyprenyl-1,4-benzoquinol methylase: PAGR_g4088.
Step 8: 5-Methoxy-2-methyl-3-(all-trans-polyprenyl)benzene-1,4-diol => 3-Demethylubiquinol. 5-Methoxy-2-methyl-3-(all-trans-polyprenyl)benzene-1,4-diol + Reduced acceptor + Oxygen <=> 3-Demethylubiquinol + Acceptor + H2O (R12067, EC 1.14.99.60). Catalysed by 3-demethoxyubiquinol 3-hydroxylase: PAGR_g3017.
Step 9: 3-Demethylubiquinol => Ubiquinol. S-Adenosyl-L-methionine + 3-Demethylubiquinol <=> S-Adenosyl-L-homocysteine + Ubiquinol (R12657, EC 2.1.1.64). Catalysed by 2-polyprenyl-6-hydroxyphenyl methylase / 3-demethylubiquinone-9 3-methyltransferase: PAGR_g1413.

Tetrahydrofolate biosynthesis, GTP => THF (module M00126, complete in this genome):
Step 1: GTP => Formamidopyrimidine nucleoside triphosphate. GTP + H2O <=> Formamidopyrimidine nucleoside triphosphate (R00428, EC 3.5.4.16). Catalysed by GTP cyclohydrolase IA: PAGR_g1485.
Step 2: Formamidopyrimidine nucleoside triphosphate => 2,5-Diaminopyrimidine nucleoside triphosphate. Formamidopyrimidine nucleoside triphosphate + H2O <=> 2,5-Diaminopyrimidine nucleoside triphosphate + Formate (R05046, EC 3.5.4.16). Catalysed by GTP cyclohydrolase IA: PAGR_g1485.
Step 3: 2,5-Diaminopyrimidine nucleoside triphosphate <=> 2,5-Diamino-6-(5'-triphosphoryl-3',4'-trihydroxy-2'-oxopentyl)-amino-4-oxopyrimidine (R05048, EC 3.5.4.16). Catalysed by GTP cyclohydrolase IA: PAGR_g1485.
Step 4: 2,5-Diamino-6-(5'-triphosphoryl-3',4'-trihydroxy-2'-oxopentyl)-amino-4-oxopyrimidine => 7,8-Dihydroneopterin 3'-triphosphate. 7,8-Dihydroneopterin 3'-triphosphate + H2O <=> 2,5-Diamino-6-(5'-triphosphoryl-3',4'-trihydroxy-2'-oxopentyl)-amino-4-oxopyrimidine (R04639, EC 3.5.4.16). Catalysed by GTP cyclohydrolase IA: PAGR_g1485.
Step 5: 7,8-Dihydroneopterin 3'-triphosphate => Dihydroneopterin phosphate. 7,8-Dihydroneopterin 3'-triphosphate + H2O <=> Dihydroneopterin phosphate + Diphosphate (R04638, EC 3.6.1.67). Catalysed by dihydroneopterin triphosphate diphosphatase: PAGR_g1891.
Step 6: Dihydroneopterin phosphate => 7,8-Dihydroneopterin. Reaction R04621. No gene is listed for this step.
  Alternative to steps 5-6: 7,8-Dihydroneopterin 3'-triphosphate => 7,8-Dihydroneopterin. 7,8-Dihydroneopterin 3'-triphosphate + 3 H2O <=> 7,8-Dihydroneopterin + 3 Orthophosphate (R04620, EC 3.1.3.1). Catalysed by alkaline phosphatase: PAGR_g2201.
Step 7: 7,8-Dihydroneopterin => 6-(Hydroxymethyl)-7,8-dihydropterin. 7,8-Dihydroneopterin <=> Glycolaldehyde + 6-(Hydroxymethyl)-7,8-dihydropterin (R03504, EC 4.1.2.25). Catalysed by 7,8-dihydroneopterin aldolase/epimerase/oxygenase: PAGR_g0693.
Step 8: 6-(Hydroxymethyl)-7,8-dihydropterin => 6-Hydroxymethyl-7,8-dihydropterin diphosphate. ATP + 6-(Hydroxymethyl)-7,8-dihydropterin <=> AMP + 6-Hydroxymethyl-7,8-dihydropterin diphosphate (R03503, EC 2.7.6.3). Catalysed by 2-amino-4-hydroxy-6-hydroxymethyldihydropteridine diphosphokinase: PAGR_g3431.
Step 9: From the product of step 7: 6-(Hydroxymethyl)-7,8-dihydropterin => Dihydropteroate. 6-(Hydroxymethyl)-7,8-dihydropterin + 4-Aminobenzoate <=> Dihydropteroate + H2O (R03066, EC 2.5.1.15). Catalysed by dihydropteroate synthase: PAGR_g3726.
Step 10: From the product of step 8: 6-Hydroxymethyl-7,8-dihydropterin diphosphate => Dihydropteroate. 6-Hydroxymethyl-7,8-dihydropterin diphosphate + 4-Aminobenzoate <=> Diphosphate + Dihydropteroate (R03067, EC 2.5.1.15). Catalysed by dihydropteroate synthase: PAGR_g3726.
Step 11: Dihydropteroate => Dihydrofolate. ATP + Dihydropteroate + L-Glutamate <=> ADP + Orthophosphate + Dihydrofolate (R02237, EC 6.3.2.12, 6.3.2.17). Catalysed by dihydrofolate synthase / folylpolyglutamate synthase: PAGR_g1360.
Step 12: Dihydrofolate <=> Tetrahydrofolate. Tetrahydrofolate + NAD+ <=> Dihydrofolate + NADH + H+ (R00936, EC 1.5.1.3). Catalysed by dihydrofolate reductase: PAGR_g3518. Alternatively: Tetrahydrofolate + NADP+ <=> Dihydrofolate + NADPH + H+ (R00939, EC 1.5.1.3). Catalysed by dihydrofolate reductase: PAGR_g3518.

Siroheme biosynthesis, glutamyl-tRNA => siroheme (module M00846, complete in this genome):
Step 1: L-Glutamyl-tRNA(Glu) => (S)-4-Amino-5-oxopentanoate. Reaction R04109 (PAGR_g2466), as in step 2 of module M00121.
Step 2: (S)-4-Amino-5-oxopentanoate => 5-Aminolevulinate. Reaction R02272 (PAGR_g3419), as in step 3 of module M00121.
Step 3: 5-Aminolevulinate => Porphobilinogen. Reaction R00036 (PAGR_g0284), as in step 4 of module M00121.
Step 4: Porphobilinogen => Hydroxymethylbilane. Reaction R00084 (PAGR_g4116), as in step 5 of module M00121.
Step 5: Hydroxymethylbilane => Uroporphyrinogen III. Reaction R03165 (PAGR_g4117), as in step 6 of module M00121.
Step 6: Uroporphyrinogen III => Precorrin 2. 2 S-Adenosyl-L-methionine + Uroporphyrinogen III <=> 2 S-Adenosyl-L-homocysteine + Precorrin 2 (R03194, EC 2.1.1.107). Catalysed by uroporphyrin-III C-methyltransferase / precorrin-2 dehydrogenase / sirohydrochlorin ferrochelatase: PAGR_g0981; uroporphyrin-III C-methyltransferase: PAGR_g2443; uroporphyrin-III C-methyltransferase: PAGR_g4118.
Step 7: Precorrin 2 => Sirohydrochlorin. Precorrin 2 + NAD+ <=> Sirohydrochlorin + NADH + H+ (R03947, EC 1.3.1.76). Catalysed by uroporphyrin-III C-methyltransferase / precorrin-2 dehydrogenase / sirohydrochlorin ferrochelatase: PAGR_g0981.
Step 8: Sirohydrochlorin => Siroheme. Siroheme + 2 H+ <=> Fe2+ + Sirohydrochlorin (R02864, EC 4.99.1.4). Catalysed by uroporphyrin-III C-methyltransferase / precorrin-2 dehydrogenase / sirohydrochlorin ferrochelatase: PAGR_g0981.

Ubiquinone biosynthesis, O2-independent, prokaryotes, chorismate (+ polyprenyl-PP) => ubiquinol (module M00989, complete in this genome):
Step 1: Chorismate <=> 4-Hydroxybenzoate. Reaction R01302 (PAGR_g4023), as in step 1 of module M00117.
Step 2: 4-Hydroxybenzoate + all-trans-Polyprenyl diphosphate => 4-Hydroxy-3-polyprenylbenzoate. Reaction R05000 (PAGR_g4022), as in step 2 of module M00117.
Step 3: 4-Hydroxy-3-polyprenylbenzoate => 2-Polyprenylphenol. Reaction R04985 (PAGR_g4080, PAGR_g1364, PAGR_g2512), as in step 3 of module M00117.
Step 4: 2-Polyprenylphenol => 2-Polyprenyl-6-hydroxyphenol. 2-Polyprenylphenol + Prephenate + Acceptor <=> 2-Polyprenyl-6-hydroxyphenol + Phenylpyruvate + CO2 + Reduced acceptor (R13439, EC 1.97.1.15). Catalysed by 2-(all-trans-polyprenyl)phenol 6-hydroxylase (prephenate) UbiU: PAGR_g3712; 2-(all-trans-polyprenyl)phenol 6-hydroxylase (prephenate) UbiV: PAGR_g3713.
Step 5: 2-Polyprenyl-6-hydroxyphenol => 2-Polyprenyl-6-methoxyphenol. Reaction R08769 (PAGR_g1413), as in step 5 of module M00117.
Step 6: 2-Polyprenyl-6-methoxyphenol => 2-Methoxy-6-all-trans-polyprenyl-1,4-benzoquinol. 2-Polyprenyl-6-methoxyphenol + Prephenate + Acceptor <=> 2-Methoxy-6-all-trans-polyprenyl-1,4-benzoquinol + Phenylpyruvate + CO2 + Reduced acceptor (R13440, EC 1.97.1.15). Catalysed by 2-(all-trans-polyprenyl)phenol 6-hydroxylase (prephenate) UbiU: PAGR_g3712; 2-(all-trans-polyprenyl)phenol 6-hydroxylase (prephenate) UbiV: PAGR_g3713.
Step 7: 2-Methoxy-6-all-trans-polyprenyl-1,4-benzoquinol => 5-Methoxy-2-methyl-3-(all-trans-polyprenyl)benzene-1,4-diol. Reaction R09737 (PAGR_g4088), as in step 7 of module M00117.
Step 8: 5-Methoxy-2-methyl-3-(all-trans-polyprenyl)benzene-1,4-diol => 3-Demethylubiquinol. 5-Methoxy-2-methyl-3-(all-trans-polyprenyl)benzene-1,4-diol + Prephenate + Acceptor <=> 3-Demethylubiquinol + Phenylpyruvate + CO2 + Reduced acceptor (R13441, EC 1.97.1.15). Catalysed by 2-(all-trans-polyprenyl)phenol 6-hydroxylase (prephenate) UbiU: PAGR_g3712; 2-(all-trans-polyprenyl)phenol 6-hydroxylase (prephenate) UbiV: PAGR_g3713.
Step 9: 3-Demethylubiquinol => Ubiquinol. Reaction R12657 (PAGR_g1413), as in step 9 of module M00117.

Pyridoxal phosphate biosynthesis, erythrose-4P => pyridoxal-P (module M00124, complete in this genome):
Step 1: D-Erythrose 4-phosphate <=> 4-Phospho-D-erythronate. D-Erythrose 4-phosphate + NAD+ + H2O <=> 4-Phospho-D-erythronate + NADH + H+ (R01825, EC 1.2.1.72). Catalysed by D-erythrose 4-phosphate dehydrogenase: PAGR_g0877.
Step 2: 4-Phospho-D-erythronate <=> 2-Oxo-3-hydroxy-4-phosphobutanoate. 4-Phospho-D-erythronate + NAD+ <=> 2-Oxo-3-hydroxy-4-phosphobutanoate + NADH + H+ (R04210, EC 1.1.1.290). Catalysed by erythronate-4-phosphate dehydrogenase: PAGR_g1355.
Step 3: 2-Oxo-3-hydroxy-4-phosphobutanoate <=> O-Phospho-4-hydroxy-L-threonine. O-Phospho-4-hydroxy-L-threonine + 2-Oxoglutarate <=> 2-Oxo-3-hydroxy-4-phosphobutanoate + L-Glutamate (R05085, EC 2.6.1.52). Catalysed by phosphoserine aminotransferase: PAGR_g2797.
Step 4: O-Phospho-4-hydroxy-L-threonine => 2-Amino-3-oxo-4-phosphonooxybutyrate. O-Phospho-4-hydroxy-L-threonine + NAD+ <=> 2-Amino-3-oxo-4-phosphonooxybutyrate + NADH + H+ (R05681, EC 1.1.1.262). Catalysed by 4-hydroxythreonine-4-phosphate dehydrogenase: PAGR_g3514.
Step 5: 2-Amino-3-oxo-4-phosphonooxybutyrate => 3-Amino-2-oxopropyl phosphate. 2-Amino-3-oxo-4-phosphonooxybutyrate <=> 3-Amino-2-oxopropyl phosphate + CO2 (R07406, EC 1.1.1.262). Catalysed by 4-hydroxythreonine-4-phosphate dehydrogenase: PAGR_g3514.
Step 6: 3-Amino-2-oxopropyl phosphate => Pyridoxine phosphate. 3-Amino-2-oxopropyl phosphate + 1-Deoxy-D-xylulose 5-phosphate <=> Pyridoxine phosphate + Orthophosphate + 2 H2O (R05838, EC 2.6.99.2). Catalysed by pyridoxine 5-phosphate synthase: PAGR_g1135.
Step 7: Pyridoxine phosphate => Pyridoxal phosphate. Pyridoxine phosphate + Oxygen <=> Hydrogen peroxide + Pyridoxal phosphate (R00278, EC 1.4.3.5). Catalysed by pyridoxamine 5'-phosphate oxidase: PAGR_g2336.

De novo pyrimidine biosynthesis, glutamine (+ PRPP) => UMP (module M00051, complete in this genome):
Step 1: L-Glutamine => Carbamoyl phosphate. 2 ATP + L-Glutamine + HCO3- + H2O <=> 2 ADP + Orthophosphate + L-Glutamate + Carbamoyl phosphate (R00575, EC 6.3.5.5). Catalysed by carbamoyl-phosphate synthase large subunit: PAGR_g3523; carbamoyl-phosphate synthase small subunit: PAGR_g3524.
Step 2: Carbamoyl phosphate => N-Carbamoyl-L-aspartate. Carbamoyl phosphate + L-Aspartate <=> Orthophosphate + N-Carbamoyl-L-aspartate (R01397, EC 2.1.3.2). Catalysed by aspartate carbamoyltransferase catalytic subunit: PAGR_g3689; aspartate carbamoyltransferase regulatory subunit: PAGR_g3690.
Step 3: N-Carbamoyl-L-aspartate => (S)-Dihydroorotate. (S)-Dihydroorotate + H2O <=> N-Carbamoyl-L-aspartate (R01993, EC 3.5.2.3). Catalysed by dihydroorotase: PAGR_g0549, PAGR_g1075, PAGR_g2692.
Step 4: (S)-Dihydroorotate => Orotate. (S)-Dihydroorotate + Quinone <=> Orotate + Hydroquinone (R01868, EC 1.3.5.2). Catalysed by dihydroorotate dehydrogenase: PAGR_g2766.
Step 5: Orotate + 5-Phospho-alpha-D-ribose 1-diphosphate => Orotidine 5'-phosphate. Orotidine 5'-phosphate + Diphosphate <=> Orotate + 5-Phospho-alpha-D-ribose 1-diphosphate (R01870, EC 2.4.2.10). Catalysed by orotate phosphoribosyltransferase: PAGR_g0124.
Step 6: Orotidine 5'-phosphate => UMP. Orotidine 5'-phosphate <=> UMP + CO2 (R00965, EC 4.1.1.23). Catalysed by orotidine-5'-phosphate decarboxylase: PAGR_g2047.

Pyrimidine ribonucleotide biosynthesis, UMP => UDP/UTP,CDP/CTP (module M00052, complete in this genome):
Step 1: UMP <=> UDP. ATP + UMP <=> ADP + UDP (R00158, EC 2.7.4.22). Catalysed by uridylate kinase: PAGR_g3404.
Step 2: UDP <=> UTP. ATP + UDP <=> ADP + UTP (R00156, EC 2.7.4.6). Catalysed by nucleoside-diphosphate kinase: PAGR_g1164.
Step 3: UTP => CTP. ATP + UTP + Ammonia <=> ADP + Orthophosphate + CTP (R00571, EC 6.3.4.2). Catalysed by CTP synthase: PAGR_g0959. Alternatively: ATP + UTP + L-Glutamine + H2O <=> ADP + Orthophosphate + CTP + L-Glutamate (R00573, EC 6.3.4.2). Catalysed by CTP synthase: PAGR_g0959.
Step 4: CTP <=> CDP. ATP + CDP <=> ADP + CTP (R00570, EC 2.7.4.6). Catalysed by nucleoside-diphosphate kinase: PAGR_g1164.
